One subsystem of Path2Models BMID000000142344, a genome-scale metabolic model of Solibacillus silvestris (strain StLB046): 15 reactions and 12 genes.
The model assigns no subsystems; reactions are grouped by the KEGG pathway of their KEGG reaction, so a group may be only a fragment of its pathway. Arrows are two-way because the pipeline did not curate directions.

1. 4-(2-carboxyphenyl)-4-oxobutanoyl-CoA dehydratase (cyclizing), EC 4.1.3.36
   H2O + 1,4-dihydroxy-2-naphthoyl-CoA(4-) ⇌ H(+) + 4-(2'-carboxyphenyl)-4-oxobutyryl-CoA  (intracellular)
   Genes: SSIL_1098

2. O-Succinylbenzoate:CoA ligase (AMP-forming), EC 6.2.1.26
   diphosphate(3-) + AMP + 4-(2'-carboxyphenyl)-4-oxobutyryl-CoA ⇌ CoA + 2-succinatobenzoate + ATP  (intracellular)
   Genes: SSIL_1099

3. (1R,6R)-6-hydroxy-2-succinylcyclohexa-2,4-diene-1-carboxylate hydrolyase (2-succinylbenzoate-forming), EC 4.2.1.113
   2-succinatobenzoate + H2O ⇌ (1R,6R)-2-(3-carboxylatopropanoyl)-6-hydroxycyclohexa-2,4-diene-1-carboxylate  (intracellular)
   Genes: SSIL_0371

4. 2-succinyl-6-hydroxy-2,4-cyclohexadiene-1-carboxylate synthase, EC 4.2.99.20
   (1R,6R)-2-(3-carboxylatopropanoyl)-6-hydroxycyclohexa-2,4-diene-1-carboxylate + pyruvate ⇌ 2-succinyl-5-enolpyruvyl-6-hydroxy-3-cyclohexene-1-carboxylate  (intracellular)
   Genes: SSIL_1097

5. 2-succinyl-5-enolpyruvyl-6-hydroxy-3-cyclohexene-1-carboxylate synthase, EC 2.2.1.9
   H(+) + 2-oxoglutarate + isochorismate(2-) ⇌ CO(2) + 2-succinyl-5-enolpyruvyl-6-hydroxy-3-cyclohexene-1-carboxylate  (intracellular)
   Genes: SSIL_1096

6. all-trans-polyprenyl diphosphate:1,4-dihydroxy-2-naphthoate polyprenyltransferase, EC 2.5.1.74
   1,4-dihydroxy-2-naphthoate + all-trans-Octaprenyl diphosphate ⇌ diphosphate(3-) + CO(2) + 2-Demethylmenaquinone  (intracellular)
   Genes: SSIL_1094

7. S-adenosyl-L-methione:demethylmenaquinone methyltransferase, EC 2.1.1.163
   H(+) + S-adenosyl-L-homocysteine + Menaquinone ⇌ S-adenosyl-L-methionine + 2-Demethylmenaquinone  (intracellular)
   Genes: SSIL_2721

8. R06859, EC 2.1.1.163
   H(+) + Phylloquinone + S-adenosyl-L-homocysteine ⇌ S-adenosyl-L-methionine + demethylphylloquinone  (intracellular)
   Genes: SSIL_2721

9. R06858, EC 2.5.1.-
   1,4-dihydroxy-2-naphthoate + Phytyl diphosphate ⇌ diphosphate(3-) + CO(2) + demethylphylloquinone  (intracellular)
   Genes: SSIL_1094

10. R08774, EC 2.1.1.201
   S-adenosyl-L-homocysteine + 2-Polyprenyl-3-methyl-6-methoxy-1,4-benzoquinone ⇌ S-adenosyl-L-methionine + 2-Polyprenyl-6-methoxy-1,4-benzoquinone  (intracellular)
   Genes: SSIL_2721

11. methyltransferase, EC 2.1.1.163, 2.1.1.201
   H(+) + S-adenosyl-L-homocysteine + 2-Octaprenyl-3-methyl-6-methoxy-1,4-benzoquinone ⇌ S-adenosyl-L-methionine + 6-methoxy-2-octaprenyl-1,4-benzoquinone  (intracellular)
   Genes: SSIL_2721

12. 2-polyprenylphenol,NADPH:oxygen oxidoreductase (6-hydroxylating)
   H2O + NADP(+) + 2-Polyprenyl-6-hydroxyphenol ⇌ H(+) + dioxygen + 2-Polyprenylphenol + NADPH  (intracellular)
   Genes: SSIL_1020

13. R04987, EC 1.14.13.-
   3-(all-trans-octaprenyl)benzene-1,2-diol + H2O + NADP(+) ⇌ H(+) + 2-octaprenylphenol + dioxygen + NADPH  (intracellular)
   Genes: SSIL_1020

14. chorismate hydroxymutase, EC 5.4.4.2, 5.4.99.6
   chorismate(2-) ⇌ isochorismate(2-)  (intracellular)
   Genes: SSIL_0947 or SSIL_1095

15. L-tyrosine:2-oxoglutarate aminotransferase, EC 2.6.1.1, 2.6.1.5, 2.6.1.57, 2.6.1.9
   2-oxoglutarate + L-tyrosine zwitterion ⇌ 3-(4-hydroxyphenyl)pyruvate + L-glutamate  (intracellular)
   Genes: SSIL_2687 or SSIL_2711

Subsystem: Ubiquinone and other terpenoid-quinone biosynthesis